1834196.0 (lanl/friendlyNets): biotin biosynthesis I
Organism: Lachnoclostridium sp. YL32
10 reactions and 6 genes.
The model file names no subsystems; reactions are grouped by the subsystem or pathway that their identifiers have in BiGG, VMH, KEGG or MetaCyc, so a group may be only a fragment of its pathway.

- Dethiobiotin + 2 S-Adenosyl-L-methionine + L-Cysteine → L-Alanine + 2 L-Methionine + BIOT + 2 5'-Deoxyadenosine in the cytosol. biotin synthase (EC 2.8.1.6), encoded by WP_084415090.1.
- S-Adenosyl-L-methionine + Malonyl-acyl-carrierprotein- → S-Adenosyl-homocysteine + Malonyl-acp-methyl-ester in the cytosol. rxn41452_c0 (EC 2.1.1.197), no gene assigned.
- Malonyl-acp-methyl-ester + Malonyl-acyl-carrierprotein- ⇌ CO2 + ACP + 3-Ketoglutaryl-ACP-methyl-ester in the cytosol. 3-oxo-glutaryl-[acp] methyl ester synthase, encoded by WP_065549175.1 or WP_158526565.1.
- 3-Ketoglutaryl-ACP-methyl-ester + NADPH + H+ ⇌ 3-Hydroxyglutaryl-ACP-methyl-ester + NADP in the cytosol. 3-oxo-glutaryl-[acp] methyl ester reductase (EC 1.1.1.100), encoded by WP_065549176.1.
- 3-Hydroxyglutaryl-ACP-methyl-ester → Enoylglutaryl-ACP-methyl-esters + H2O in the cytosol. RXN-11477 (EC 4.2.1.59), encoded by WP_002584544.1.
- NADPH + H+ + Enoylglutaryl-ACP-methyl-esters → Glutaryl-ACP-methyl-esters + NADP in the cytosol. RXN-11478 (EC 1.3.1.10), no gene assigned.
- Malonyl-acyl-carrierprotein- + Glutaryl-ACP-methyl-esters → CO2 + ACP + 3-Ketopimeloyl-ACP-methyl-esters in the cytosol. RXN-11479 (EC 2.3.1.41), no gene assigned.
- 3-Ketopimeloyl-ACP-methyl-esters + NADPH + H+ ⇌ NADP + 3-hydroxypimeloyl-ACP-methyl-esters in the cytosol. 3-oxo-pimeloyl-[acp] methyl ester reductase (EC 1.1.1.100), encoded by WP_236945945.1 or WP_065549176.1.
- 3-hydroxypimeloyl-ACP-methyl-esters → Enoylpimeloyl-ACP-methyl-esters + H2O in the cytosol. RXN-11481 (EC 4.2.1.59), encoded by WP_002584544.1.
- NADPH + H+ + Enoylpimeloyl-ACP-methyl-esters → NADP + O-[S-(6-methoxycarbonylhexanoyl)pantetheine-4'-phosphoryl]-L-serine(1-) residue in the cytosol. RXN-11482 (EC 1.3.1.10), no gene assigned.